Ubiquinone and other terpenoid-quinone biosynthesis in Prevotella sp. CAG:1092
Subsystem of 1262919.0 (lanl/friendlyNets), a genome-scale metabolic model of Prevotella sp. CAG:1092. It holds 12 reactions and 9 genes.
The model file names no subsystems; reactions are grouped by the subsystem or pathway that their identifiers have in BiGG, VMH, KEGG or MetaCyc, so a group may be only a fragment of its pathway.

- 2-Oxoglutarate + L-Tyrosine ⇌ L-Glutamate + p-hydroxyphenylpyruvate in the cytosol. L-Tyrosine:2-oxoglutarate aminotransferase (EC 2.6.1.1, 2.6.1.5, 2.6.1.57), encoded by CCZ12045.1 or CCZ12083.1 or CCZ12083.1 or CCZ12083.1 or CCZ12161.1 or CCZ12202.1.
- Chorismate ⇌ Isochorismate in the cytosol. Chorismate hydroxymutase (EC 5.4.4.2, 5.4.99.6), encoded by CCZ12112.1 or CCZ12112.1.
- Isochorismate + 2-Oxoglutarate + H+ → 2-Succinyl-5-enolpyruvyl-6-hydroxy-3-cyclohexene-1-carboxylate + CO2 in the cytosol. 2-succinyl-5-enolpyruvyl-6-hydroxy-3-cyclohexene-1-carboxylate synthase (EC 2.2.1.9), encoded by CCZ12743.1.
- 2-Succinyl-5-enolpyruvyl-6-hydroxy-3-cyclohexene-1-carboxylate → Pyruvate + SHCHC in the cytosol. 2-succinyl-6-hydroxy-2,4-cyclohexadiene-1-carboxylate synthase (EC 4.2.99.20), no gene assigned.
- SHCHC → Succinylbenzoate + H2O in the cytosol. (1R,6R)-6-hydroxy-2-succinylcyclohexa-2,4-diene-1-carboxylate hydrolyase (2-succinylbenzoate-forming) (EC 4.2.1.113), encoded by CCZ12741.1.
- ATP + CoA + Succinylbenzoate → PPi + AMP + H+ + Succinylbenzoyl-CoA in the cytosol. O-Succinylbenzoate:CoA ligase (AMP-forming) (EC 6.2.1.26), no gene assigned.
- H+ + Succinylbenzoyl-CoA → 1,4-Dihydroxy-2-naphthoyl-CoA + H2O in the cytosol. 4-(2-carboxyphenyl)-4-oxobutanoyl-CoA dehydratase (cyclizing) (EC 4.1.3.36), encoded by CCZ12742.1.
- Chorismate → 4-Hydroxybenzoate + Pyruvate in the cytosol. chorismate pyruvate-lyase (4-hydroxybenzoate-forming) (EC 4.1.3.40), no gene assigned.
- 4-Hydroxybenzoate + Farnesylfarnesylgeraniol → 3-Octaprenyl-4-hydroxybenzoate + PPi + H+ in the cytosol. all-trans-octaprenyl-diphosphate:4-hydroxybenzoate 3-octaprenyltransferase (EC 2.5.1.-, 2.5.1.39), no gene assigned.
- 2-Octaprenyl-6-methoxyphenol + NADPH + O2 → H2O + NADP + H+ + 2-Octaprenyl-6-methoxy-1,4-benzoquinone in the cytosol. rxn03396 (EC 1.14.13.-), no gene assigned.
- 2-Octaprenyl-6-methoxy-1,4-benzoquinone + S-Adenosyl-L-methionine → 2-Octaprenyl-3-methyl-6-methoxy-1,4-benzoquinone + S-Adenosyl-homocysteine + H+ in the cytosol. rxn03397_c0 (EC 2.1.1.201), encoded by CCZ13696.1.
- NADPH + O2 + H+ + 2-Octaprenyl-3-methyl-6-methoxy-1,4-benzoquinone → 2-Octaprenyl-3-methyl-5-hydroxy-6-methoxy-1,4-benzoquinone + H2O + NADP in the cytosol. 2-Octaprenyl-3-methyl-6-methoxy-1,4-benzoquinone ,NADPH2:oxygen oxidoreductase (EC 1.14.13.-), no gene assigned.